RNA polymerase - Escherichia coli O103:H2 12009 (EHEC)
KEGG pathway eoh03020
Organism: Escherichia coli O103:H2 12009 (EHEC) (Prokaryotes > Bacteria > Enterobacteria > Escherichia)
Derived from the reference map by orthology, which does not show that the pathway is active here.
Class: Genetic Information Processing > Transcription

[Genes]
- rpoB (ECO103_4736): RNA polymerase, beta subunit [K03043; EC 2.7.7.6]
- rpoC (ECO103_4737): RNA polymerase, beta prime subunit [K03046; EC 2.7.7.6]
- rpoA (ECO103_4027): RNA polymerase, alpha subunit [K03040; EC 2.7.7.6]
- rpoZ (ECO103_4509): RNA polymerase, omega subunit [K03060; EC 2.7.7.6]
